Two-component system - Escherichia coli UM146
KEGG pathway elu02020
Organism: Escherichia coli UM146 (Prokaryotes > Bacteria > Enterobacteria > Escherichia)
The steps and any description are KEGG's general ones. This genome's genes are matched to them by orthology.
Class: Environmental Information Processing > Signal transduction

Two-component signal transduction systems enable bacteria to sense, respond, and adapt to changes in their environment or in their intracellular state. Each two-component system consists of a sensor protein-histidine kinase (HK) and a response regulator (RR). In the prototypical two-component pathway, the sensor HK phosphorylates its own conserved His residue in response to a signal(s) in the environment. Subsequently, the phosphoryl group of HK is transferred onto a specific Asp residue on the RR. The activated RR can then effect changes in cellular physiology, often by regulating gene expression. Two-component pathways thus often enable cells to sense and respond to stimuli by inducing changes in transcription.

## Interactions and regulation (reference wiring, genes placed by orthology)
- Key: -> activation, -| inhibition, => induced expression, =| repressed expression, --- binding, -+- dissociation, ..> indirect effect, -/- lost interaction, ... state change.
- Orthophosphate is linked to phoR (relation type not given)
- phoR -> UM146_15365 [phoB] (phosphorylation)
- UM146_15365 [phoB] => UM146_15450 [ALP]
- Nitrate/Nitrite is linked to UM146_10945 [narX] and UM146_04325 [narQ] (relation type not given)
- UM146_10945 [narX] -> UM146_10950 [narL] (phosphorylation)
- UM146_10950 [narL] =| UM146_21020 [frdA]; UM146_21015 [frdB]; UM146_21010 [frdC]; UM146_21005 [frdD]
- UM146_10950 [narL] => UM146_09685 [narG]/UM146_10935 [narG]; UM146_09690 [narH]/UM146_10930 [narH]; UM146_09695 [narJ]/UM146_10925 [narJ]; UM146_09700 [narI]/UM146_10920 [narI]; UM146_09665 [fdnG]/UM146_09670 [fdnG]; UM146_09660 [fdnH]; UM146_09655 [fdnI]
- UM146_04325 [narQ] -> UM146_05840 [narP]; UM146_10950 [narL] (phosphorylation)
- UM146_05840 [narP] => UM146_09665 [fdnG]/UM146_09670 [fdnG]; UM146_09660 [fdnH]; UM146_09655 [fdnI]
- Magnesium cation is linked to UM146_11670 [phoQ] (relation type not given)
- UM146_11670 [phoQ] -> UM146_11665 [phoP] (phosphorylation)
- Polymyxin B is linked to UM146_11670 [phoQ] (relation type not given)
- Potassium cation is linked to envZ (relation type not given)
- envZ -> ompR (phosphorylation)
- ompR => UM146_05725 [ompC]; UM146_07370 [ompF]/UM146_12900 [ompF]
- D-Glucose 6-phosphate is linked to UM146_18545 [uhpC] (relation type not given)
- UM146_18545 [uhpC] -> UM146_18550 [uhpB]
- UM146_18550 [uhpB] -> UM146_18555 [uhpA] (phosphorylation)
- UM146_18555 [uhpA] => uhpT
- cpxA -> UM146_19795 [cpxR] (phosphorylation)
- UM146_19795 [cpxR] => UM146_23620 [degP]; UM146_00835 [mzrA]
- UM146_00835 [mzrA] -> envZ
- UM146_22765 [creC] -> UM146_22760 [creB] (phosphorylation)
- D-Glucose is linked to the complex of UM146_05710 [rcsC] + rcsF (relation type not given)
- the complex of UM146_05710 [rcsC] + rcsF -> UM146_05720 [rcsD] (phosphorylation)
- UM146_05720 [rcsD] -> the complex of UM146_07430 [rcsA] + UM146_05715 [rcsB] (phosphorylation)
- UM146_07600 [sdiA] -> UM146_07610 [uvrY]
- UM146_03115 [csrA] => UM146_02640 [barA]
- UM146_02640 [barA] -> UM146_07610 [uvrY] (phosphorylation)
- Fe3+ is linked to UM146_20795 [basS] (relation type not given)
- UM146_20795 [basS] -> UM146_20800 [basR] (phosphorylation)
- UM146_20800 [basR] => UM146_05535 [arnB]
- Copper is linked to UM146_14665 [cusS] (relation type not given)
- UM146_14665 [cusS] -> UM146_14660 [cusR] (phosphorylation)
- UM146_14660 [cusR] => UM146_14655 [cusC]; UM146_14650 [cusF]; UM146_14645 [cusB]; UM146_14640 [cusA]
- UM146_06395 [baeS] -> UM146_06390 [baeR] (phosphorylation)
- UM146_06390 [baeR] => UM146_06400 [mdtD]; UM146_04320 [acrD]
- UM146_06390 [baeR] =| UM146_06415 [mdtA]; UM146_06410 [mdtB]; UM146_06405 [mdtC]
- UM146_04750 [evgS] -> UM146_04755 [evgA] (phosphorylation)
- UM146_04755 [evgA] =| UM146_04760 [emrK]; UM146_04765 [emrY]
- UM146_04755 [evgA] => UM146_09550 [safA]
- UM146_09550 [safA] -> UM146_11670 [phoQ]
- Trimethylamine N-oxide is linked to UM146_12645 [torS] (relation type not given)
- UM146_12645 [torS] -> UM146_12635 [torR] (phosphorylation)
- UM146_12635 [torR] => UM146_12630 [torC]; UM146_12625 [torA]; torD
- L-Noradrenaline/L-Adrenaline -> UM146_01215 [qseC]
- UM146_01215 [qseC] -> UM146_01220 [qseB] (phosphorylation)
- UM146_01220 [qseB] => UM146_07565 [fliC]; fliA; UM146_07700 [motA]; UM146_07690 [flhD]; UM146_07695 [flhC]
- Potassium cation -> UM146_14095 [kdpD]
- UM146_14095 [kdpD] -> UM146_14100 [kdpE] (phosphorylation)
- UM146_14100 [kdpE] => UM146_14080 [kdpA]; UM146_14085 [kdpB]; UM146_14090 [kdpC]
- Ubiquinone/Menaquinone/2-Demethylmenaquinone -| UM146_00330 [arcB]
- UM146_00330 [arcB] -> UM146_22775 [arcA] (phosphorylation)
- UM146_23640 [glnD] -> UM146_03955 [glnB]
- UM146_03955 [glnB] -> glnL
- glnL -> glnG (phosphorylation)
- glnG => glnA
- Acetoacetate is linked to UM146_05705 [atoS] (relation type not given)
- UM146_05705 [atoS] -> UM146_05700 [atoC] (phosphorylation)
- UM146_05700 [atoC] => UM146_05695 [atoD]; UM146_05690 [atoA]; UM146_05685 [atoE]; UM146_02205 [ACAT]/UM146_05680 [ACAT]
- Zinc cation/Lead is linked to UM146_16650 [zraS] (relation type not given)
- Nitrogen is linked to glnL (relation type not given)
- Succinate/(S)-Malate/L-Aspartate is linked to UM146_20455 [dctB] (relation type not given)
- UM146_20455 [dctB] -> UM146_20450 [dctD] (phosphorylation)
- UM146_20450 [dctD] => UM146_17795 [dctA]
- L-Noradrenaline/L-Adrenaline is linked to UM146_01215 [qseC] (relation type not given)
- UM146_01215 [qseC] -> UM146_03940 [glrK] (indirect effect)
- UM146_03940 [glrK] -> the complex of UM146_03950 [glrR] + UM146_00370 [rpoN] (phosphorylation)
- the complex of UM146_07710 [cheA] + UM146_00945 [aer]/UM146_22510 [tsr]/UM146_07720 [tar] + UM146_07715 [cheW] -> UM146_07740 [cheY]; UM146_07735 [cheB] (phosphorylation)
- UM146_07735 [cheB] -| UM146_00945 [aer]/UM146_22510 [tsr]/UM146_07720 [tar] (demethylation)
- UM146_07730 [cheR] -> UM146_00945 [aer]/UM146_22510 [tsr]/UM146_07720 [tar] (methylation)
- Citrate is linked to UM146_14415 [dpiB] (relation type not given)
- UM146_14415 [dpiB] -> dpiA (phosphorylation)
- dpiA => UM146_14420 [citC]; UM146_14425 [citD]; UM146_14430 [citE]; UM146_14435 [citF]; citX; citG; UM146_14450 [citT]
- Fumarate is linked to UM146_20860 [dcuS] (relation type not given)
- UM146_20860 [dcuS] -> UM146_20855 [dcuR] (phosphorylation)
- UM146_20855 [dcuR] => UM146_20850 [dcuB]
- Pyruvate -> UM146_06160 [btsS]
- UM146_06160 [btsS] -> UM146_06165 [btsR] (phosphorylation)
- UM146_06165 [btsR] => UM146_22505 [btsT]
- Pyruvate -> UM146_04700 [pyrS]
- UM146_04700 [pyrS] -> UM146_04695 [pyrR] (phosphorylation)
- UM146_04695 [pyrR] => UM146_17905 [oxlT]
- UM146_11970 [flgM] -| fliA

## Genes
- UM146_00330: aerobic respiration control sensor protein ArcB [K07648; EC 2.7.13.3]
- UM146_00370: RNA polymerase factor sigma-54 [K03092]
- UM146_00835: hypothetical protein [K25864]
- UM146_00945: aerotaxis sensor receptor, flavoprotein [K03776]
- tolC (UM146_01130): outer membrane channel protein [K12340]
- UM146_01215: sensor protein QseC [K07645; EC 2.7.13.3]
- UM146_01220: DNA-binding transcriptional regulator QseB [K07666]
- UM146_01260: TRAP-type transport system large permease protein [K11690]
- UM146_01265: TRAP-type transport system small permease protein [K11689]
- UM146_01270: TRAP-type transport system periplasmic protein [K11688]
- UM146_01370: hydrogenase 2 small subunit [K06282; EC 1.12.99.6]
- UM146_01385: hydrogenase 2 large subunit [K06281; EC 1.12.99.6]
- UM146_02205: acetyl-CoA acetyltransferase [K00626; EC 2.3.1.9]
- UM146_02640: hybrid sensory histidine kinase BarA [K07678; EC 2.7.13.3]
- UM146_03115: carbon storage regulator [K03563]
- UM146_03940: putative sensory kinase in two-component system [K07711; EC 2.7.13.3]
- UM146_03950: putative DNA-binding response regulator in two-component system [K07715]
- UM146_03955: nitrogen regulatory protein P-II 1 [K04751]
- UM146_04320: aminoglycoside/multidrug efflux system [K18324]
- UM146_04325: nitrate/nitrite sensor protein NarQ [K07674; EC 2.7.13.3]
- UM146_04695: putative response regulator in two-component system with YpdA [K27885]
- UM146_04700: YpdA, sensory kinase in two-component system with YpdB [K27884; EC 2.7.13.3]
- UM146_04750: hybrid sensory histidine kinase in two-component regulatory system with EvgA [K07679; EC 2.7.13.3]
- UM146_04755: DNA-binding transcriptional activator EvgA [K07690]
- UM146_04760: EmrKY-TolC multidrug resistance efflux pump, membrane fusion protein component [K07797]
- UM146_04765: putative multidrug efflux system protein Y [K07786]
- UM146_05535: UDP-4-amino-4-deoxy-L-arabinose--oxoglutarate aminotransferase [K07806; EC 2.6.1.87]
- UM146_05680: acetyl-CoA acetyltransferase [K00626; EC 2.3.1.9]
- UM146_05685: short chain fatty acid transporter [K02106]
- UM146_05690: acetyl-CoA:acetoacetyl-CoA transferase, beta subunit [K01035; EC 2.8.3.8, 2.8.3.9]
- UM146_05695: acetyl-CoA:acetoacetyl-CoA transferase subunit alpha [K01034; EC 2.8.3.8, 2.8.3.9]
- UM146_05700: acetoacetate metabolism regulatory protein AtoC [K07714]
- UM146_05705: sensory histidine kinase AtoS [K07710; EC 2.7.13.3]
- UM146_05710: hybrid sensory kinase in two-component regulatory system with RcsB and YojN [K07677; EC 2.7.13.3]
- UM146_05715: transcriptional regulator RcsB [K07687]
- UM146_05720: phosphotransfer intermediate protein in two-component regulatory system with RcsBC [K07676; EC 2.7.13.3]
- UM146_05725: outer membrane porin protein C [K09475]
- UM146_05840: transcriptional regulator NarP [K07685]
- UM146_06160: putative sensory kinase in two-component system with YehT [K27882; EC 2.7.13.3]
- UM146_06165: putative two-component response-regulatory protein YehT [K27883]
- UM146_06245: hypothetical protein [K07347]
- UM146_06390: DNA-binding transcriptional regulator BaeR [K07664]
- UM146_06395: signal transduction histidine-protein kinase BaeS [K07642; EC 2.7.13.3]
- UM146_06400: multidrug efflux system protein MdtE [K18326]
- UM146_06405: multidrug efflux system subunit MdtC [K07789]
- UM146_06410: multidrug efflux system subunit MdtB [K07788]
- UM146_06415: multidrug efflux system subunit MdtA [K07799]
- UM146_06480: lipoprotein required for capsular polysaccharide translocation through the outer membrane [K01991]
- UM146_06485: tyrosine phosphatase [K25307; EC 3.1.3.48]
- UM146_06490: tyrosine kinase [K16692; EC 2.7.10.3]
- UM146_07370: Outer membrane protein N precursor [K09476]
- UM146_07430: Colanic acid capsular biosynthesis activation protein A [K07781]
- UM146_07565: flagellin [K02406]
- fliA (UM146_07570): flagellar biosynthesis sigma factor [K02405]
- UM146_07600: DNA-binding transcriptional activator SdiA [K07782]
- UM146_07610: response regulator [K07689]
- UM146_07690: transcriptional activator FlhD [K02403]
- UM146_07695: transcriptional activator FlhC [K02402]
- UM146_07700: flagellar motor protein MotA [K02556]
- UM146_07710: chemotaxis protein CheA [K03407; EC 2.7.13.3]
- UM146_07715: purine-binding chemotaxis protein [K03408]
- UM146_07720: methyl-accepting chemotaxis protein II [K05875]
- UM146_07730: chemotaxis methyltransferase CheR [K00575; EC 2.1.1.80]
- UM146_07735: chemotaxis-specific methylesterase [K03412; EC 3.1.1.61, 3.5.1.44]
- UM146_07740: chemotaxis regulatory protein CheY [K03413]
- UM146_09120: DNA-binding transcriptional regulator RstA [K07661]
- UM146_09395: glutaminase [K01425; EC 3.5.1.2]
- UM146_09520: chaperone protein fimC precursor [K07346]
- UM146_09525: outer membrane usher protein FimD precursor [K07347]
- UM146_09550: hypothetical protein [K23236]
- UM146_09635: malate dehydrogenase [K00027; EC 1.1.1.38]
- UM146_09655: formate dehydrogenase-N subunit gamma [K08350]
- UM146_09660: formate dehydrogenase-N, Fe-S (beta) subunit, nitrate-inducible [K08349]
- UM146_09665: formate dehydrogenase-N, alpha subunit, nitrate-inducible [K08348; EC 1.17.5.3]
- UM146_09670: formate dehydrogenase N, nitrate-inducible, alpha subunit [K08348; EC 1.17.5.3]
- UM146_09685: respiratory nitrate reductase 2 alpha chain [K00370; EC 1.7.5.1, 1.7.99.-]
- UM146_09690: nitrate reductase 2 (NRZ), beta subunit [K00371; EC 1.7.5.1, 1.7.99.-]
- UM146_09695: nitrate reductase 2 (NRZ), delta subunit (assembly subunit) [K00373]
- UM146_09700: nitrate reductase 2 (NRZ), gamma subunit [K00374; EC 1.7.5.1, 1.7.99.-]
- UM146_10920: Respiratory nitrate reductase, gamma subunit [K00374; EC 1.7.5.1, 1.7.99.-]
- UM146_10925: Respiratory nitrate reductase 1 delta chain [K00373]
- UM146_10930: nitrate reductase 1, beta (Fe-S) subunit [K00371; EC 1.7.5.1, 1.7.99.-]
- UM146_10935: nitrate reductase 1, alpha subunit [K00370; EC 1.7.5.1, 1.7.99.-]
- UM146_10945: nitrate/nitrite sensor protein NarX [K07673; EC 2.7.13.3]
- UM146_10950: nitrate/nitrite sensor protein NarX [K07684]
- UM146_11665: DNA-binding transcriptional regulator PhoP [K07660]
- UM146_11670: sensor protein PhoQ [K07637; EC 2.7.13.3]
- UM146_11970: anti-sigma28 factor FlgM [K02398]
- UM146_12315: outer membrane receptor FepA [K19611]
- UM146_12345: F1C fimbrial usher [K07347]
- UM146_12350: F1C periplasmic chaperone [K07346]
- torD (UM146_12620): chaperone protein TorD [K03533]
- UM146_12625: trimethylamine N-oxide (TMAO) reductase I, catalytic subunit [K07811; EC 1.7.2.3]
- UM146_12630: trimethylamine N-oxide (TMAO) reductase I, cytochrome c-type subunit [K03532]
- UM146_12635: DNA-binding transcriptional regulator TorR [K07772]
- UM146_12645: hybrid sensory histidine kinase TorS [K07647; EC 2.7.13.3]
- UM146_12680: membrane protein [K22501; EC 7.1.1.7]
- UM146_12685: cytochrome bd-II oxidase, subunit II [K00426; EC 7.1.1.7]
- UM146_12690: cytochrome bd-II oxidase, subunit I [K00425; EC 7.1.1.7]
- UM146_12710: hydrogenase 1 b-type cytochrome subunit [K03620]
- UM146_12715: hydrogenase 1 large subunit [K06281; EC 1.12.99.6]
- UM146_12720: hydrogenase-1 small subunit [K06282; EC 1.12.99.6]
- UM146_12900: outer membrane protein F [K09476]
- UM146_13790: putative pectinesterase [K01051; EC 3.1.1.11]
- UM146_13955: cyd operon protein YbgT [K00424; EC 7.1.1.7]
- UM146_13960: cytochrome d ubiquinol oxidase, subunit II [K00426; EC 7.1.1.7]
- UM146_13965: cytochrome D ubiquinol oxidase subunit I [K00425; EC 7.1.1.7]
- UM146_14080: potassium-transporting ATPase subunit A [K01546]
- UM146_14085: potassium-transporting ATPase subunit B [K01547; EC 7.2.2.6]
- UM146_14090: potassium-transporting ATPase subunit C [K01548]
- UM146_14095: sensor protein KdpD [K07646; EC 2.7.13.3]
- UM146_14100: DNA-binding transcriptional activator KdpE [K07667]
- UM146_14275: glutamate and aspartate transporter subunit [K10001]
- UM146_14280: glutamate and aspartate transporter subunit [K10003]
- UM146_14285: Glutamate/aspartate transport system permease protein gltK [K10002]
- UM146_14290: glutamate and aspartate transporter subunit; ATP-binding component of ABC superfamily protein [K10004; EC 7.4.2.1]
- dpiA (UM146_14410): two-component response regulator DpiA [K07702]
- UM146_14415: sensory histidine kinase in two-component regulatory system with citB [K07700; EC 2.7.13.3]
- UM146_14420: citrate lyase synthase [K01910; EC 6.2.1.22]
- UM146_14425: citrate lyase subunit gamma [K01646]
- UM146_14430: citrate lyase beta chain [K01644; EC 4.1.3.34]
- UM146_14435: citrate lyase alpha chain [K01643; EC 2.8.3.10]
- citX (UM146_14440): 2'-(5''-triphosphoribosyl)-3'-dephospho-CoA:apo-citrate lyase [K05964; EC 2.7.7.61]
- citG (UM146_14445): triphosphoribosyl-dephospho-CoA synthase [K05966; EC 2.4.2.52]
- UM146_14450: citrate:succinate antiporter [K09477]
- UM146_14590: outer membrane receptor FepA [K19611]
- UM146_14640: copper/silver efflux system, membrane component [K07787]
- UM146_14645: copper/silver efflux system membrane fusion protein CusB [K07798]
- UM146_14650: periplasmic copper-binding protein [K07810]
- UM146_14655: copper/silver efflux system outer membrane protein CusC [K07796]
- UM146_14660: DNA-binding transcriptional activator CusR [K07665]
- UM146_14665: sensor kinase CusS [K07644; EC 2.7.13.3]
- UM146_14920: glutaminase [K01425; EC 3.5.1.2]
- phoR (UM146_15360): phosphate regulon sensor protein [K07636; EC 2.7.13.3]
- UM146_15365: transcriptional regulator PhoB [K07657]
- UM146_15450: alkaline phosphatase [K01077; EC 3.1.3.1]
- UM146_16650: sensor protein ZraS [K07709; EC 2.7.13.3]
- zraP (UM146_16655): zinc resistance protein [K07803]
- UM146_16860: cAMP-regulatory protein [K10914]
- envZ (UM146_17075): osmolarity sensor protein [K07638; EC 2.7.13.3]
- ompR (UM146_17080): osmolarity response regulator [K07659]
- UM146_17215: putative fimbrial chaperone AufF [K07346]
- UM146_17230: putative outer membrane export usher protein AufC [K07347]
- UM146_17235: putative fimbrial chaperone AufB [K07346]
- UM146_17795: C4-dicarboxylate transporter DctA [K11103]
- UM146_17905: putative transporter [K08177]
- UM146_18060: 2,3-diketo-L-gulonate TRAP transporter small permease protein YiaM [K11689]
- UM146_18065: DedA family, membrane protein YiaN [K11690, K21393]
- uhpT (UM146_18540): sugar phosphate antiporter [K07784]
- UM146_18545: regulatory protein UhpC [K07783]
- UM146_18550: sensory histidine kinase UhpB [K07675; EC 2.7.13.3]
- UM146_18555: DNA-binding transcriptional activator UhpA [K07686]
- dnaA (UM146_18700): chromosomal replication initiation protein [K02313]
- UM146_18830: phosphate ABC transporter periplasmic substrate-binding protein PstS [K02040]
- UM146_19070: UDP-N-acetylglucosamine 2-epimerase [K01791; EC 5.1.3.14]
- wecC (UM146_19075): UDP-N-acetyl-D-mannosamine dehydrogenase [K02472; EC 1.1.1.336]
- UM146_19400: hypothetical protein [K07794]
- UM146_19405: putative periplasmic binding protein [K07795]
- glnG (UM146_19580): nitrogen regulation protein NR(I) [K07712]
- glnL (UM146_19585): nitrogen regulation protein NR(II) [K07708; EC 2.7.13.3]
- glnA (UM146_19590): glutamine synthetase [K01915; EC 6.3.1.2]
- cpxA (UM146_19790): two-component sensor protein [K07640; EC 2.7.13.3]
- UM146_19795: DNA-binding transcriptional regulator CpxR [K07662]
- UM146_20450: C4-dicarboxylate transport transcriptional regulatory protein [K10126]
- UM146_20455: putative C4-dicarboxylate transport sensor protein (dctB-like) [K10125; EC 2.7.13.3]
- UM146_20795: sensor protein BasS/PmrB [K07643; EC 2.7.13.3]
- UM146_20800: DNA-binding transcriptional regulator BasR [K07771]
- UM146_20850: anaerobic C4-dicarboxylate transporter [K07792]
- UM146_20855: DNA-binding transcriptional activator DcuR [K07703]
- UM146_20860: sensory histidine kinase DcuS [K07701; EC 2.7.13.3]
- ampC (UM146_21000): beta-lactamase [K01467; EC 3.5.2.6]
- UM146_21005: fumarate reductase subunit D [K00247]
- UM146_21010: fumarate reductase subunit C [K00246]
- UM146_21015: fumarate reductase iron-sulfur subunit [K00245; EC 1.3.5.1]
- UM146_21020: fumarate reductase flavoprotein subunit [K00244; EC 1.3.5.1]
- UM146_21735: putative F17-like fimbrial usher [K07347]
- UM146_22270: type I fimbrial chaperone [K07346]
- UM146_22275: outer membrane usher protein, type 1 fimbrial synthesis [K07347]
- UM146_22505: putative carbon starvation protein [K23676]
- UM146_22510: methyl-accepting chemotaxis protein I, serine sensor receptor [K05874]
- UM146_22515: TRAP-type transport system large permease protein [K11690]
- UM146_22520: TRAP-type transport system small permease protein [K11689]
- UM146_22760: DNA-binding response regulator CreB [K07663]
- UM146_22765: sensory histidine kinase CreC [K07641; EC 2.7.13.3]
- UM146_22775: two-component response regulator [K07773]
- UM146_23500: putative outer membrane usher protein [K07347]
- UM146_23620: serine endoprotease [K04771; EC 3.4.21.107]
- UM146_23640: PII uridylyl-transferase [K00990; EC 2.7.7.59]
- rcsF (UM146_23790): outer membrane lipoprotein [K06080]

## Compounds on the reference map, across all species
Oxygen; Orthophosphate; Pyruvate; L-Glutamate; D-Glucose; Manganese; Oxaloacetate; Zinc cation; Succinate; L-Aspartate; L-Glutamine; Copper; Nitrite; D-Glucose 6-phosphate; Fumarate; (S)-Malate; Citrate; Acetoacetate; CO; Potassium cation; Nitrate; Hydrogen; Nickel; Magnesium cation; Ubiquinone; Nitric oxide; L-Noradrenaline; Nitrogen; L-Adrenaline; Menaquinone; L-Fucose; Trimethylamine N-oxide; Bacitracin; Tetrathionate; (3R)-3-Hydroxydodecanoyl-[acyl-carrier protein]; 2-Demethylmenaquinone; Fe-enterobactin; Vancomycin; Lead; Polymyxin B; N-(3-(S)-Hydroxybutyryl)homoserine lactone; 3-Hydroxy-palmitic acid methyl ester; Ramoplanin A2; Colistin sulfate; Fe3+; AI-2; 3',5'-Cyclic diGMP; CAI-1; 12-Methyltetradecanoic acid; cis-11-Methyl-2-dodecenoic acid; AIP-1; CSP; AIP-2; AIP-3; AIP-4; AgrD1 peptide

## Related pathways
- Oxidative phosphorylation; Peptidoglycan biosynthesis; Nitrogen metabolism; Bacterial chemotaxis; Flagellar assembly; Bacterial secretion system
